One subsystem of Path2Models BMID000000141908, a genome-scale metabolic model of Dickeya dadantii (strain 3937): 20 reactions and 50 genes.
The model assigns no subsystems; reactions are grouped by the KEGG pathway of their KEGG reaction, so a group may be only a fragment of its pathway. Arrows are two-way because the pipeline did not curate directions.

reaction | equation | compartment | EC | gene rule | PMID
pyruvate:pyruvate acetaldehydetransferase (decarboxylating) | H(+) + 2 pyruvate <-> CO(2) + 2-acetyllactate | intracellular | 2.2.1.6, 4.1.3.18 | Dda3937_00248 or Dda3937_00249 or Dda3937_01361 or Dda3937_01362 or Dda3937_02310 or Dda3937_02451 or Dda3937_02452 or MetaCyc_GHFQ_687_MONOMER or MetaCyc_GHFQ_3951_MONOMER or MetaCyc_GHFQ_3952_MONOMER or MetaCyc_GHFQ_3966_MONOMER or MetaCyc_GHFQ_3967_MONOMER or MetaCyc_GHFQ_4386_MONOMER or MetaCyc_GHFQ_4387_MONOMER | -
2,3-Dihydroxy-3-methylbutanoate:NADP+ oxidoreductase (isomerizing) | H(+) + 2-acetyllactate + NADPH <-> NADP(+) + 2,3-dihydroxy-3-methylbutanoate | intracellular | 1.1.1.86 | Dda3937_00256 or MetaCyc_GHFQ_4379_MONOMER | -
2,3-Dihydroxy-3-methylbutanoate hydro-lyase | 2,3-dihydroxy-3-methylbutanoate <-> H2O + 3-methyl-2-oxobutanoate | intracellular | 4.2.1.9 | Dda3937_00251 or MetaCyc_GHFQ_4384_MONOMER | -
L-Valine:2-oxoglutarate aminotransferase | 3-methyl-2-oxobutanoate + L-glutamate <-> L-valine zwitterion + 2-oxoglutarate | intracellular | 2.6.1.42, 2.6.1.6 | Dda3937_00250 or Dda3937_00632 or Dda3937_01017 or Dda3937_04027 or MetaCyc_GHFQ_1748_MONOMER or MetaCyc_GHFQ_2558_MONOMER or MetaCyc_GHFQ_4385_MONOMER | -
5,10-Methylenetetrahydrofolate:3-methyl-2-oxobutanoate hydroxymethyltransferase | (6R)-5,10-methylenetetrahydrofolate + H2O + 3-methyl-2-oxobutanoate <-> (6S)-5,6,7,8-tetrahydrofolate + 2-dehydropantoate | intracellular | 2.1.2.11 | Dda3937_00515 or MetaCyc_GHFQ_3492_MONOMER | -
(R)-Pantoate:NADP+ 2-oxidoreductase | H(+) + NADPH + 2-dehydropantoate <-> NADP(+) + (R)-pantoate | intracellular | 1.1.1.169 | Dda3937_01965 or Dda3937_04144 or MetaCyc_GHFQ_1193_MONOMER or MetaCyc_GHFQ_2577_MONOMER | -
(R)-Pantoate:beta-alanine ligase (AMP-forming) | H(+) + diphosphate(3-) + AMP + (R)-pantothenate <-> beta-alanine zwitterion + ATP + (R)-pantoate | intracellular | 6.3.2.1 | Dda3937_00516 or MetaCyc_GHFQ_3493_MONOMER | -
L-aspartate 1-carboxy-lyase (beta-alanine-forming) | H(+) + L-aspartate(1-) <-> CO(2) + beta-alanine zwitterion | intracellular | 4.1.1.11, 4.1.1.15 | Dda3937_00517 or MetaCyc_GHFQ_3494_MONOMER | -
Pantothenate amidohydrolase | H2O + (R)-pantothenate <-> beta-alanine zwitterion + (R)-pantoate | intracellular | 3.5.1.22 | Dda3937_00516 | -
N-[(R)-4'-Phosphopantothenoyl]-L-cysteine carboxy-lyase | H(+) + N-[(R)-4-phosphonatopantothenoyl]-L-cysteinate <-> CO(2) + D-pantetheine 4'-phosphate | intracellular | 4.1.1.36 | Dda3937_03261 or MetaCyc_GHFQ_4457_MONOMER | -
[Acyl-carrier-protein] 4'-pantetheine-phosphohydrolase | H2O + holo-[acyl-carrier protein] <-> apo-[acyl-carrier protein] + D-pantetheine 4'-phosphate | intracellular | 3.1.4.14 | Dda3937_01946 or MetaCyc_GHFQ_1174_MONOMER | -
CoA:apo-[acyl-carrier-protein] pantetheinephosphotransferase | CoA + apo-[acyl-carrier protein] <-> adenosine 3',5'-bisphosphate + holo-[acyl-carrier protein] | intracellular | 2.7.8.-, 2.7.8.7 | Dda3937_03854 or Dda3937_00961 or MetaCyc_GHFQ_522_MONOMER or MetaCyc_GHFQ_3440_MONOMER or MetaCyc_GHFQ_4518_MONOMER | -
ATP:pantothenate 4'-phosphotransferase | H(+) + D-pantetheine 4'-phosphate + ADP <-> pantetheine + ATP | intracellular | 2.7.1.33, 2.7.1.34 | Dda3937_04218 | -
ATP:pantetheine-4'-phosphate adenylyltransferase | H(+) + ATP + D-pantetheine 4'-phosphate <-> diphosphate(3-) + 3'-dephospho-CoA(2-) | intracellular | 2.7.7.3 | Dda3937_02031 or MetaCyc_GHFQ_4451_MONOMER | -
ATP:dephospho-CoA 3'-phosphotransferase | H(+) + CoA + ADP <-> ATP + 3'-dephospho-CoA(2-) | intracellular | 2.7.1.24 | Dda3937_02239 or MetaCyc_GHFQ_3925_MONOMER | -
Dephospho-CoA nucleotidohydrolase | H2O + 3'-dephospho-CoA(2-) <-> 2 H(+) + AMP + D-pantetheine 4'-phosphate | intracellular | 3.6.1.9 | Dda3937_02031 | -
(R)-4'-Phosphopantothenate:L-cysteine ligase | H(+) + diphosphate(3-) + AMP + N-[(R)-4-phosphonatopantothenoyl]-L-cysteinate <-> ATP + (R)-4'-phosphopantothenate + L-cysteine zwitterion | intracellular | 6.3.2.5 | Dda3937_03261 | -
(R)-4'-Phosphopantothenate:L-cysteine ligase | (R)-4'-phosphopantothenate + L-cysteine zwitterion + CTP(3-) <-> H(+) + diphosphate(3-) + CMP + N-[(R)-4-phosphonatopantothenoyl]-L-cysteinate | intracellular | 6.3.2.5 | Dda3937_03261 or MetaCyc_GHFQ_4457_MONOMER | -
ATP:pantothenate 4'-phosphotransferase | H(+) + N-[(R)-4-phosphonatopantothenoyl]-L-cysteinate + ADP <-> ATP + N-[(R)-pantothenoyl]-L-cysteinate | intracellular | 2.7.1.33 | Dda3937_04218 | -
ATP:pantothenate 4'-phosphotransferase | H(+) + (R)-4'-phosphopantothenate + ADP <-> ATP + (R)-pantothenate | intracellular | 2.7.1.33 | Dda3937_04218 or MetaCyc_GHFQ_215_MONOMER | -

Subsystem: Pantothenate and CoA biosynthesis